bg11-EX_photon_e478.046-treatment_8h_42Context_Model (extrevaro/e-merlin): Glyoxylate Metabolism
Organism: an organism or community that the file does not name
3 reactions and 6 genes.
The model file names no subsystems; reactions are grouped by the subsystem or pathway that their identifiers have in BiGG, VMH, KEGG or MetaCyc, so a group may be only a fragment of its pathway.

- ATP C10H12N5O13P3 + (R)-Glycerate => ADP C10H12N5O10P2 + H+ + 3-Phospho-D-glycerate in the cytosol. Glycerate kinase (EC 2.7.1.31), encoded by SGL_RS06360.
- Nicotinamide adenine dinucleotide + Glycolate C2H3O3 => H+ + Nicotinamide adenine dinucleotide - reduced + Glyoxylate in the cytosol. Glycolate dehydrogenase (NAD) (EC 1.1.1.26, 1.1.1.29, 1.1.1.79), encoded by (SGL_RS03315 and SGL_RS04800 and SGL_RS09800) or (SGL_RS03315 and SGL_RS04800 and SGL_RS13765).
- H+ + 2 Glyoxylate => CO2 + 2-Hydroxy-3-oxopropanoate in the cytosol. Glyoxalate carboligase (EC 4.1.1.47), encoded by SGL_RS09150.